One subsystem of AGORA2 Enterococcus faecium UAA947, a genome-scale metabolic model of Enterococcus faecium UAA947, version 2.01: 10 reactions and 15 genes.

1. 6-phospho-beta-galactosidase, EC 3.2.1.85
   H2O + Lactose 6-phosphate ⇌ 6-Phospho-D-galactose + D-glucose  (cytosol)

2. 6-phospho-beta-galactosidase, EC 3.2.1.85
   H2O + Lactose 6-phosphate ⇌ 6-Phospho-D-galactose + beta D-glucose  (cytosol)
   Genes: U9E_RS03860 or U9E_RS07730

3. galactose-6-phosphate isomerase, EC 5.3.1.26
   6-Phospho-D-galactose ⇌ D-Tagatose 6-phosphate  (cytosol)
   Genes: U9E_RS07700 or U9E_RS07705

4. b-galactosidase, EC 3.2.1.23
   H2O + Lactose → D-Galactose + D-glucose  (cytosol)
   Genes: U9E_RS09545 or U9E_RS07815 or U9E_RS09540

5. Galactokinase, EC 2.7.1.6
   ATP + D-Galactose → ADP + D-galactopyranose 1-phosphate + H+  (cytosol)
   Genes: U9E_RS12690

6. Galactose-1-Phosphate Uridylyltransferase, EC 2.7.7.10, 2.7.7.64
   D-galactopyranose 1-phosphate + H+ + UTP ⇌ Diphosphate + UDP-D-galactose(2-)  (cytosol)
   Genes: U9E_RS10265

7. UDPglucose 4-Epimerase, EC 5.1.3.2
   UDPglucose ⇌ UDP-D-galactose(2-)  (cytosol)
   Genes: U9E_RS10270 or U9E_RS10680

8. UDPglucose-Hexose-1-Phosphate Uridylyltransferase, EC 2.7.7.12
   D-galactopyranose 1-phosphate + UDPglucose ⇌ D-Glucose 1-phosphate + UDP-D-galactose(2-)  (cytosol)

9. UTP-Glucose-1-Phosphate Uridylyltransferase, EC 2.7.7.9
   D-Glucose 1-phosphate + H+ + UTP ⇌ Diphosphate + UDPglucose  (cytosol)
   Genes: U9E_RS15395 or U9E_RS13740

10. Tagatose-bisphosphate aldolase, EC 4.1.2.40
   D-Tagatose 1,6-biphosphate ⇌ Dihydroxyacetone phosphate + Glyceraldehyde 3-phosphate  (cytosol)
   Genes: U9E_RS07750 or U9E_RS07715

Genes: U9E_RS03860, U9E_RS07730, U9E_RS07700, U9E_RS07705, U9E_RS12690, U9E_RS10265, U9E_RS15395, U9E_RS13740, U9E_RS09545, U9E_RS07815, U9E_RS09540, U9E_RS07750, U9E_RS07715, U9E_RS10270, U9E_RS10680

Subsystem: Galactose metabolism